Published model AraGEM: Caprolactam degradation
Organism: Arabidopsis thaliana
1 reaction and 3 genes.
The model file names no subsystems; reactions are grouped by the subsystem or pathway that their identifiers have in BiGG, VMH, KEGG or MetaCyc, so a group may be only a fragment of its pathway.

reaction | equation | compartment | EC | gene rule | PMID
IAA-amino acid hydrolase 1 (ILR1) | H2O_c + N-Cyclohexylformamide => Cyclohexylamine + Formate | cytosol | - | ILR1 [AT3G02875] or ATCES1 [AT4G22330] or ILL1 [AT5G56650] | -

Genes: ILR1, ATCES1, ILL1